# Cardiolipin Biosynthesis CL(8:0/10:0/i-15:0/i-19:0) (SMP0228441)

Organism: Homo sapiens
Category: Metabolite Pathway / Metabolic

## Summary
Cardiolipin (CL) is an important component of the inner mitochondrial membrane where it constitutes about 20% of the total lipid composition. It is essential for the optimal function of numerous enzymes that are involved in mitochondrial energy metabolism (Wikipedia). Cardiolipin biosynthesis occurs mainly in the mitochondria, but there also exists an alternative synthesis route for CDP-diacylglycerol that takes place in the endoplasmic reticulum. This second route may supplement this pathway. All membrane-localized enzymes are coloured dark green in the image. First, dihydroxyacetone phosphate (or glycerone phosphate) from glycolysis is used by the cytosolic enzyme glycerol-3-phosphate dehydrogenase [NAD(+)] to synthesize sn-glycerol 3-phosphate. Second, the mitochondrial outer membrane enzyme glycerol-3-phosphate acyltransferase esterifies an acyl-group to the sn-1 position of sn-glycerol 3-phosphate to form 1-acyl-sn-glycerol 3-phosphate (lysophosphatidic acid or LPA). Third, the enzyme 1-acyl-sn-glycerol-3-phosphate acyltransferase converts LPA into phosphatidic acid (PA or 1,2-diacyl-sn-glycerol 3-phosphate) by esterifying an acyl-group to the sn-2 position of the glycerol backbone. PA is then transferred to the inner mitochondrial membrane to continue cardiolipin synthesis. Fourth, magnesium-dependent phosphatidate cytidylyltransferase catalyzes the conversion of PA into CDP-diacylglycerol. Fifth, CDP-diacylglycerol--glycerol-3-phosphate 3-phosphatidyltransferase synthesizes phosphatidylglycerophosphate (PGP). Sixth, phosphatidylglycerophosphatase and protein-tyrosine phosphatase dephosphorylates PGP to form phosphatidylglycerol (PG). Last, cardiolipin synthase catalyzes the synthesis of cardiolipin by transferring a phosphatidyl group from a second CDP-diacylglycerol to PG. It requires a divalent metal cation cofactor.

## Proteins
Glycerol-3-phosphate dehydrogenase [NAD(+)], cytoplasmic (GPD1, P21695); 1-Acyl-sn-glycerol-3-phosphate acyltransferase epsilon (AGPAT5, Q9NUQ2); Phosphatidate cytidylyltransferase 2 (CDS2, O95674); CDP-diacylglycerol--glycerol-3-phosphate 3-phosphatidyltransferase, mitochondrial (PGS1, Q32NB8); Phosphatidylglycerophosphatase and protein-tyrosine phosphatase 1 (PTPMT1, Q8WUK0); Cardiolipin synthase (CRLS1, Q9UJA2); Glycerol-3-phosphate acyltransferase

## Genes in the diagram
GPAM

## Metabolites
CDP-DG(i-15:0/i-19:0); Coenzyme A; Cytidine monophosphate; Cytidine triphosphate; Decanoyl-CoA; Dihydroxyacetone phosphate; Glycerol 3-phosphate; Hydrogen Ion; LysoPA(8:0/0:0); NAD; NADH; Octanoyl-CoA; PA(8:0/10:0); PG(16:0/16:0); Phosphate; Pyrophosphate; Water

## Reactions among these elements
1. Dihydroxyacetone phosphate + NADH => Glycerol 3-phosphate + NAD; enzyme: Glycerol-3-phosphate dehydrogenase [NAD(+)], cytoplasmic (GPD1)
2. Octanoyl-CoA + Glycerol 3-phosphate => Coenzyme A + LysoPA(8:0/0:0); enzyme: Glycerol-3-phosphate acyltransferase (GPAM)

## References
PMID 16678169, PMID 21173190, PMID 22409430, PMID 18238778, PMID 24549054, PMID 7772607, PMID 14702039, PMID 17974005